Vitamin B6 metabolism in an organism or community that the file does not name
Subsystem of unknown_taxon_SEED_model (freiburgermsu/CommScores), a genome-scale metabolic model of an organism or community that the file does not name. It holds 13 reactions and 27 genes.
The model file names no subsystems; reactions are grouped by the subsystem or pathway that their identifiers have in BiGG, VMH, KEGG or MetaCyc, so a group may be only a fragment of its pathway.

1. pyridoxine 5'-phosphate synthase, EC 2.6.99.2
   1-deoxy-D-xylulose5-phosphate + 3-Amino-2-oxopropyl phosphate => 2 H2O + Phosphate + H+ + Pyridoxine phosphate  (cytosol)
   Genes: RP1_S2_assembly.RAST.CDS.1056 or RP1_S2_assembly.RAST.CDS.1056_mRNA

2. Pyridoxine 5-phosphate:oxygen oxidoreductase (deaminating), EC 1.4.3.5
   O2 + Pyridoxine phosphate => Pyridoxal phosphate + H2O2  (cytosol)
   Genes: RP1_S2_assembly.RAST.CDS.674 or RP1_S2_assembly.RAST.CDS.674_mRNA

3. pyridoxal-5'-phosphate phosphohydrolase, EC 3.1.3.74
   H2O + Pyridoxal phosphate => Phosphate + Pyridoxal  (cytosol)
   Genes: RP1_S2_assembly.RAST.CDS.4269 and (RP1_S2_assembly.RAST.CDS.4117 or RP1_S2_assembly.RAST.CDS.4117_mRNA) and (RP1_S2_assembly.RAST.CDS.2232 or RP1_S2_assembly.RAST.CDS.2232_mRNA or RP1_S2_assembly.RAST.CDS.5219 or RP1_S2_assembly.RAST.CDS.5219_mRNA)

4. Pyridoxine:NADP+ 4-oxidoreductase, EC 1.1.1.65
   NADP + Pyridoxol <=> NADPH + H+ + Pyridoxal  (cytosol)
   Genes: RP1_S2_assembly.RAST.CDS.2775 or RP1_S2_assembly.RAST.CDS.2775_mRNA

5. ATP:pyridoxal 5'-phosphotransferase, EC 2.7.1.35
   ATP + Pyridoxal => ADP + Pyridoxal phosphate + H+  (cytosol)
   Genes: RP1_S2_assembly.RAST.CDS.1160 or RP1_S2_assembly.RAST.CDS.1160_mRNA or RP1_S2_assembly.RAST.CDS.672 or RP1_S2_assembly.RAST.CDS.672_mRNA

6. D-erythrose 4-phosphate:NAD+ oxidoreductase, EC 1.2.1.72
   H2O + NAD + D-Erythrose4-phosphate => NADH + 2 H+ + 4-Phosphoerythronate  (cytosol)
   Genes: RP1_S2_assembly.RAST.CDS.2676 or RP1_S2_assembly.RAST.CDS.2676_mRNA

7. 4-phospho-D-erythronate:NAD+ 2-oxidoreductase, EC 1.1.1.290
   NAD + 4-Phosphoerythronate <=> NADH + H+ + 2-Oxo-3-hydroxy-4-phosphobutanoate  (cytosol)
   Genes: RP1_S2_assembly.RAST.CDS.1242 or RP1_S2_assembly.RAST.CDS.1242_mRNA

8. O-Phospho-4-hydroxy-L-threonine:2-oxoglutarate aminotransferase, EC 2.6.1.52
   2-Oxoglutarate + 4-(Phosphonooxy)-threonine <=> L-Glutamate + 2-Oxo-3-hydroxy-4-phosphobutanoate  (cytosol)
   Genes: RP1_S2_assembly.RAST.CDS.3053 or RP1_S2_assembly.RAST.CDS.3053_mRNA

9. NAD-dependent threonine 4-phosphate dehydrogenase, EC 1.1.1.262
   NAD + 4-(Phosphonooxy)-threonine <=> NADH + H+ + 2-Amino-3-oxo-4-phosphonooxybutyrate  (cytosol)
   Genes: RP1_S2_assembly.RAST.CDS.3382 or RP1_S2_assembly.RAST.CDS.3382_mRNA

10. O-Phospho-4-hydroxy-L-threonine phospho-lyase (adding water), EC 4.2.3.1
   H2O + 4-(Phosphonooxy)-threonine => Phosphate + 4-Hydroxy-L-threonine  (cytosol)
   Genes: RP1_S2_assembly.RAST.CDS.3429 or RP1_S2_assembly.RAST.CDS.3429_mRNA

11. ATP pyridoxine 5 phosphotransferase, EC 2.7.1.-, 2.7.1.35
   ATP + Pyridoxol => ADP + H+ + Pyridoxine phosphate  (cytosol)
   Genes: RP1_S2_assembly.RAST.CDS.1160 or RP1_S2_assembly.RAST.CDS.1160_mRNA or RP1_S2_assembly.RAST.CDS.672 or RP1_S2_assembly.RAST.CDS.672_mRNA

12. ATP:pyridoxal 5'-phosphotransferase, EC 2.7.1.35
   ATP + PM => ADP + H+ + Pyridoxamine phosphate  (cytosol)
   Genes: RP1_S2_assembly.RAST.CDS.1160 or RP1_S2_assembly.RAST.CDS.1160_mRNA or RP1_S2_assembly.RAST.CDS.672 or RP1_S2_assembly.RAST.CDS.672_mRNA

13. Pyridoxamine-5'-phosphate:oxygen oxidoreductase (deaminating), EC 1.4.3.5
   H2O + O2 + Pyridoxamine phosphate => NH3 + Pyridoxal phosphate + H2O2  (cytosol)
   Genes: RP1_S2_assembly.RAST.CDS.674 or RP1_S2_assembly.RAST.CDS.674_mRNA